One subsystem of Brucella_melitensis_16M_SEED_model (yw595/SEED), a genome-scale metabolic model of Brucella melitensis: 7 reactions and 17 genes.

- NAD + 3-Hydroxyisobutyrate <=> NADH + H+ + 3-Oxo-2-methylpropanoate in the cytosol. 3-Hydroxy-2-methylpropanoate:NAD+ oxidoreductase (EC 1.1.1.31), encoded by (peg.1023) or (peg.2274) or (peg.2557) or (peg.3080) or (peg.687) or (peg.99).
- NAD + CoA + 3-Oxo-2-methylpropanoate <=> NADH + CO2 + Propionyl-CoA in the cytosol. 2-Methyl-3-oxopropanoate:NAD+ oxidoreductase (CoA-propanoylating) (EC 1.2.1.27), encoded by peg.219.
- FAD + Isobutyryl-CoA <=> FADH2 + Methacrylyl-CoA in the cytosol. 2-Methylpropanoyl-CoA:(acceptor) 2,3-oxidoreductase (EC 1.3.99.3), encoded by peg.688.
- H2O + Methacrylyl-CoA <=> (S)-3-Hydroxyisobutyryl-CoA in the cytosol. (S)-3-Hydroxyisobutyryl-CoA hydro-lyase (EC 4.2.1.17), encoded by (peg.1195) or (peg.1521).
- Dihydrolipoamide + Isobutyryl-CoA <=> CoA + S-(2-Methylpropionyl)-dihydrolipoamide in the cytosol. 2-methylpropanoyl-CoA:enzyme N6-(dihydrolipoyl)lysine (EC 2.3.1.168), encoded by (peg.2119) or (peg.2277) or (peg.2806).
- Lipoamide + 2-Methyl-1-hydroxypropyl-TPP <=> TPP + S-(2-Methylpropionyl)-dihydrolipoamide in the cytosol. rxn07431 (EC 1.2.4.4), encoded by (peg.2120) or (peg.2275) or (peg.2807 and peg.2808).
- TPP + H+ + 3-Methyl-2-oxobutanoate => CO2 + 2-Methyl-1-hydroxypropyl-TPP in the cytosol. rxn07430 (EC 1.2.4.4), encoded by (peg.2120) or (peg.2275) or (peg.2807 and peg.2808).

Subsystem: Valine degradation